Model Exported from COBRA Toolbox (hongzhonglu/yeast_GEM_multi_omics_analysis): Transport [c, g]
Organism: Saccharomyces cerevisiae S288C
14 reactions and 2 genes.

reaction | equation | compartment | EC | gene rule | PMID
GDP-mannose antiport | GDP-alpha-D-mannose (s_0743) + GMP (s_0783) -> GDP-alpha-D-mannose (s_0744) + GMP (s_0782) | cytoplasm | - | VRG4 | -
GDP-alpha-D-mannose transport | GDP-alpha-D-mannose (s_0743) <-> GDP-alpha-D-mannose (s_0744) | cytoplasm | - | VRG4 | -
GDP transport | GDP (s_0740) <-> GDP (s_0739) | cytoplasm | - | - | -
H+ diffusion | H+ (s_0794) <-> H+ (s_0797) | cytoplasm | - | - | -
water diffusion | H2O (s_0803) <-> H2O (s_0806) | cytoplasm | - | - | -
ceramide transport | ceramide backbone (s_3721) -> ceramide backbone (s_3722) | cytoplasm | - | - | -
inositol phosphomannosylinositol phosphoceramide transport | inositol phosphomannosylinositol phosphoceramide backbone (s_0859) -> inositol phosphomannosylinositol phosphoceramide backbone (s_3723) | cytoplasm | - | - | -
inositol-P-ceramide transport | inositol-P-ceramide backbone (s_0892) -> inositol-P-ceramide backbone (s_3724) | cytoplasm | - | - | -
mannosylinositol phosphorylceramide transport | mannosylinositol phosphorylceramide backbone (s_1114) -> mannosylinositol phosphorylceramide backbone (s_3725) | cytoplasm | - | - | -
Calcium-transporting ATPase 2 (EC 3.6.3.8) (Golgi Ca(2+)-ATPase) | H2O + Ca(2+) + ATP -> H+ + phosphate + Ca(2+) + ADP | cytoplasm | - | PMR1 | -
phosphate transport | phosphate (s_1322) <-> phosphate (s_1325) | cytoplasm | - | - | -
UDP transport | UDP (s_1538) <-> UDP (s_1539) | cytoplasm | - | - | -
UMP transport | UMP (s_1545) <-> UMP (s_1546) | cytoplasm | - | - | -
UDP-N-acetyl-alpha-D-glucosamine transport | UDP-N-acetyl-alpha-D-glucosamine (s_1544) <-> UDP-N-acetyl-alpha-D-glucosamine (s_4025) | cytoplasm | - | - | -